# Cardiolipin Biosynthesis CL(15:0/18:0/i-20:0/22:0) (SMP0221880, PW223573)

Organism: Homo sapiens
Category: Metabolite Pathway / Metabolic

## Summary
Cardiolipin (CL) is an important component of the inner mitochondrial membrane where it constitutes about 20% of the total lipid composition. It is essential for the optimal function of numerous enzymes that are involved in mitochondrial energy metabolism (Wikipedia). Cardiolipin biosynthesis occurs mainly in the mitochondria, but there also exists an alternative synthesis route for CDP-diacylglycerol that takes place in the endoplasmic reticulum. This second route may supplement this pathway. All membrane-localized enzymes are coloured dark green in the image. First, dihydroxyacetone phosphate (or glycerone phosphate) from glycolysis is used by the cytosolic enzyme glycerol-3-phosphate dehydrogenase [NAD(+)] to synthesize sn-glycerol 3-phosphate. Second, the mitochondrial outer membrane enzyme glycerol-3-phosphate acyltransferase esterifies an acyl-group to the sn-1 position of sn-glycerol 3-phosphate to form 1-acyl-sn-glycerol 3-phosphate (lysophosphatidic acid or LPA). Third, the enzyme 1-acyl-sn-glycerol-3-phosphate acyltransferase converts LPA into phosphatidic acid (PA or 1,2-diacyl-sn-glycerol 3-phosphate) by esterifying an acyl-group to the sn-2 position of the glycerol backbone. PA is then transferred to the inner mitochondrial membrane to continue cardiolipin synthesis. Fourth, magnesium-dependent phosphatidate cytidylyltransferase catalyzes the conversion of PA into CDP-diacylglycerol. Fifth, CDP-diacylglycerol--glycerol-3-phosphate 3-phosphatidyltransferase synthesizes phosphatidylglycerophosphate (PGP). Sixth, phosphatidylglycerophosphatase and protein-tyrosine phosphatase dephosphorylates PGP to form phosphatidylglycerol (PG). Last, cardiolipin synthase catalyzes the synthesis of cardiolipin by transferring a phosphatidyl group from a second CDP-diacylglycerol to PG. It requires a divalent metal cation cofactor.

## Proteins
Glycerol-3-phosphate dehydrogenase [NAD(+)], cytoplasmic (GPD1, P21695); 1-Acyl-sn-glycerol-3-phosphate acyltransferase epsilon (AGPAT5, Q9NUQ2); Phosphatidate cytidylyltransferase 2 (CDS2, O95674); CDP-diacylglycerol--glycerol-3-phosphate 3-phosphatidyltransferase, mitochondrial (PGS1, Q32NB8); Phosphatidylglycerophosphatase and protein-tyrosine phosphatase 1 (PTPMT1, Q8WUK0); Cardiolipin synthase (CRLS1, Q9UJA2); Glycerol-3-phosphate acyltransferase

## Genes in the diagram
GPAM

## Metabolites
CDP-DG(15:0/15:0); Coenzyme A; Cytidine monophosphate; Cytidine triphosphate; Dihydroxyacetone phosphate; Glycerol 3-phosphate; Hydrogen Ion; LysoPA(15:0/0:0); NAD; NADH; Oleoyl-CoA; PA(15:0/15:0); PG(16:0/16:0); PGP(15:0/15:0); Phosphate; Pyrophosphate; Tetradecanoyl-CoA ; Water

## Reactions among these elements
1. Dihydroxyacetone phosphate + NADH => Glycerol 3-phosphate + NAD; catalyst: Glycerol-3-phosphate dehydrogenase [NAD(+)], cytoplasmic (GPD1)
2. CDP-DG(15:0/15:0) + Glycerol 3-phosphate => PGP(15:0/15:0) + Cytidine monophosphate; catalyst: CDP-diacylglycerol--glycerol-3-phosphate 3-phosphatidyltransferase, mitochondrial

## References
PMID 16678169, PMID 21173190, PMID 22409430, PMID 18238778, PMID 16460752, PMID 24549054, PMID 7772607, PMID 14702039, PMID 17974005